Model Exported from COBRA Toolbox (emilpaulitz/PCM): Water-water cycle (part 15 of 15)
Organism: an organism or community that the file does not name
859 reactions and 61 genes.

- 2 H2O, water [chloroplast] + 4 H+, proton [chloroplast] + 4 Photon [chloroplast] + 2 Plastoquinone-9 [chloroplast] -> O2, oxygen [chloroplast] + 4 H+, proton [thylakoidLumen] + 2 Plastoquinol-9 [chloroplast]. photosystem II (EC 1.10.3.9), encoded by ATZin9_CG10040 and ATZin9_CG10200 and ATZin9_CG10330 and ATZin9_CG10930 and AtCg00070 and AtCg00080 and AtCg00220 and AtCg00270 and AtCg00300 and AtCg00550 and AtCg00560 and AtCg00570 and AtCg00580 and AtCg00690 and AtCg00700 and ATZin9_1G15510 and ATZin9_1G42340 and ATZin9_1G59980 and ATZin9_1G70640 and ATZin9_2G15290 and ATZin9_2G30920 and ATZin9_3G30300 and ATZin9_3G46220 and ATZin9_4G14790. KEGG R09503.
- 2 H2O, water [chloroplast] + 4 H+, proton [chloroplast] + 4 Photon [chloroplast] + 2 Plastoquinone-9 [chloroplast] -> O2, oxygen [chloroplast] + 4 H+, proton [thylakoidLumen] + 2 Plastoquinol-9 [chloroplast]. photosystem II (EC 1.10.3.9), encoded by ATZin9_CG10040 and ATZin9_CG10200 and ATZin9_CG10320 and ATZin9_CG10940 and AtCg00070 and AtCg00080 and AtCg00220 and AtCg00270 and AtCg00300 and AtCg00550 and AtCg00560 and AtCg00570 and AtCg00580 and AtCg00690 and AtCg00700 and ATZin9_1G15510 and ATZin9_1G42340 and ATZin9_1G59980 and ATZin9_1G70640 and ATZin9_2G15290 and ATZin9_2G30920 and ATZin9_3G30300 and ATZin9_3G46220 and ATZin9_4G14790. KEGG R09503.
- 2 H2O, water [chloroplast] + 4 H+, proton [chloroplast] + 4 Photon [chloroplast] + 2 Plastoquinone-9 [chloroplast] -> O2, oxygen [chloroplast] + 4 H+, proton [thylakoidLumen] + 2 Plastoquinol-9 [chloroplast]. photosystem II (EC 1.10.3.9), encoded by ATZin9_CG10200 and ATZin9_CG10330 and ATZin9_CG10860 and ATZin9_CG11200 and AtCg00070 and AtCg00080 and AtCg00220 and AtCg00270 and AtCg00300 and AtCg00550 and AtCg00560 and AtCg00570 and AtCg00580 and AtCg00690 and AtCg00700 and ATZin9_1G15510 and ATZin9_1G42340 and ATZin9_1G59980 and ATZin9_1G70640 and ATZin9_2G15290 and ATZin9_2G30920 and ATZin9_3G30300 and ATZin9_4G28790 and ATZin9_5G64690. KEGG R09503.
- 2 H2O, water [chloroplast] + 4 H+, proton [chloroplast] + 4 Photon [chloroplast] + 2 Plastoquinone-9 [chloroplast] -> O2, oxygen [chloroplast] + 4 H+, proton [thylakoidLumen] + 2 Plastoquinol-9 [chloroplast]. photosystem II (EC 1.10.3.9), encoded by ATZin9_CG10140 and ATZin9_CG10200 and ATZin9_CG10330 and ATZin9_CG10790 and AtCg00070 and AtCg00080 and AtCg00220 and AtCg00270 and AtCg00300 and AtCg00550 and AtCg00560 and AtCg00570 and AtCg00580 and AtCg00690 and AtCg00700 and ATZin9_1G15510 and ATZin9_1G42340 and ATZin9_1G59980 and ATZin9_1G70640 and ATZin9_2G15290 and ATZin9_2G30920 and ATZin9_3G30300 and ATZin9_3G46220 and ATZin9_4G14790. KEGG R09503.
- 2 H2O, water [chloroplast] + 4 H+, proton [chloroplast] + 4 Photon [chloroplast] + 2 Plastoquinone-9 [chloroplast] -> O2, oxygen [chloroplast] + 4 H+, proton [thylakoidLumen] + 2 Plastoquinol-9 [chloroplast]. photosystem II (EC 1.10.3.9), encoded by ATZin9_CG10140 and ATZin9_CG10200 and ATZin9_CG10320 and ATZin9_CG10800 and AtCg00070 and AtCg00080 and AtCg00220 and AtCg00270 and AtCg00300 and AtCg00550 and AtCg00560 and AtCg00570 and AtCg00580 and AtCg00690 and AtCg00700 and ATZin9_1G15510 and ATZin9_1G42340 and ATZin9_1G59980 and ATZin9_1G70640 and ATZin9_2G15290 and ATZin9_2G30920 and ATZin9_3G30300 and ATZin9_3G46220 and ATZin9_4G14790. KEGG R09503.
- 2 H2O, water [chloroplast] + 4 H+, proton [chloroplast] + 4 Photon [chloroplast] + 2 Plastoquinone-9 [chloroplast] -> O2, oxygen [chloroplast] + 4 H+, proton [thylakoidLumen] + 2 Plastoquinol-9 [chloroplast]. photosystem II (EC 1.10.3.9), encoded by ATZin9_CG10140 and ATZin9_CG10330 and ATZin9_CG10440 and ATZin9_CG10540 and AtCg00070 and AtCg00080 and AtCg00220 and AtCg00270 and AtCg00300 and AtCg00550 and AtCg00560 and AtCg00570 and AtCg00580 and AtCg00690 and AtCg00700 and ATZin9_1G15510 and ATZin9_1G42340 and ATZin9_1G59980 and ATZin9_1G70640 and ATZin9_2G15290 and ATZin9_2G30920 and ATZin9_3G30300 and ATZin9_3G46220 and ATZin9_4G14790. KEGG R09503.
- 2 H2O, water [chloroplast] + 4 H+, proton [chloroplast] + 4 Photon [chloroplast] + 2 Plastoquinone-9 [chloroplast] -> O2, oxygen [chloroplast] + 4 H+, proton [thylakoidLumen] + 2 Plastoquinol-9 [chloroplast]. photosystem II (EC 1.10.3.9), encoded by ATZin9_CG10140 and ATZin9_CG10320 and ATZin9_CG10440 and ATZin9_CG10550 and AtCg00070 and AtCg00080 and AtCg00220 and AtCg00270 and AtCg00300 and AtCg00550 and AtCg00560 and AtCg00570 and AtCg00580 and AtCg00690 and AtCg00700 and ATZin9_1G15510 and ATZin9_1G42340 and ATZin9_1G59980 and ATZin9_1G70640 and ATZin9_2G15290 and ATZin9_2G30920 and ATZin9_3G30300 and ATZin9_3G46220 and ATZin9_4G14790. KEGG R09503.
- 2 H2O, water [chloroplast] + 4 H+, proton [chloroplast] + 4 Photon [chloroplast] + 2 Plastoquinone-9 [chloroplast] -> O2, oxygen [chloroplast] + 4 H+, proton [thylakoidLumen] + 2 Plastoquinol-9 [chloroplast]. photosystem II (EC 1.10.3.9), encoded by ATZin9_CG10140 and ATZin9_CG10200 and ATZin9_CG10540 and ATZin9_CG10550 and AtCg00070 and AtCg00080 and AtCg00220 and AtCg00270 and AtCg00300 and AtCg00550 and AtCg00560 and AtCg00570 and AtCg00580 and AtCg00690 and AtCg00700 and ATZin9_1G15510 and ATZin9_1G42340 and ATZin9_1G59980 and ATZin9_1G70640 and ATZin9_2G15290 and ATZin9_2G30920 and ATZin9_3G30300 and ATZin9_3G46220 and ATZin9_4G14790. KEGG R09503.
- 2 H2O, water [chloroplast] + 4 H+, proton [chloroplast] + 4 Photon [chloroplast] + 2 Plastoquinone-9 [chloroplast] -> O2, oxygen [chloroplast] + 4 H+, proton [thylakoidLumen] + 2 Plastoquinol-9 [chloroplast]. photosystem II (EC 1.10.3.9), encoded by ATZin9_CG10040 and ATZin9_CG10200 and ATZin9_CG10330 and ATZin9_CG10860 and AtCg00070 and AtCg00080 and AtCg00220 and AtCg00270 and AtCg00300 and AtCg00550 and AtCg00560 and AtCg00570 and AtCg00580 and AtCg00690 and AtCg00700 and ATZin9_1G15510 and ATZin9_1G42340 and ATZin9_1G59980 and ATZin9_1G70640 and ATZin9_2G15290 and ATZin9_2G30920 and ATZin9_3G30300 and ATZin9_3G46220 and ATZin9_4G14790. KEGG R09503.
- 2 H2O, water [chloroplast] + 4 H+, proton [chloroplast] + 4 Photon [chloroplast] + 2 Plastoquinone-9 [chloroplast] -> O2, oxygen [chloroplast] + 4 H+, proton [thylakoidLumen] + 2 Plastoquinol-9 [chloroplast]. photosystem II (EC 1.10.3.9), encoded by ATZin9_CG10040 and ATZin9_CG10200 and ATZin9_CG10320 and ATZin9_CG10870 and AtCg00070 and AtCg00080 and AtCg00220 and AtCg00270 and AtCg00300 and AtCg00550 and AtCg00560 and AtCg00570 and AtCg00580 and AtCg00690 and AtCg00700 and ATZin9_1G15510 and ATZin9_1G42340 and ATZin9_1G59980 and ATZin9_1G70640 and ATZin9_2G15290 and ATZin9_2G30920 and ATZin9_3G30300 and ATZin9_3G46220 and ATZin9_4G14790. KEGG R09503.
- 2 H2O, water [chloroplast] + 4 H+, proton [chloroplast] + 4 Photon [chloroplast] + 2 Plastoquinone-9 [chloroplast] -> O2, oxygen [chloroplast] + 4 H+, proton [thylakoidLumen] + 2 Plastoquinol-9 [chloroplast]. photosystem II (EC 1.10.3.9), encoded by ATZin9_CG10040 and ATZin9_CG10200 and ATZin9_CG10330 and ATZin9_CG10790 and AtCg00070 and AtCg00080 and AtCg00220 and AtCg00270 and AtCg00300 and AtCg00550 and AtCg00560 and AtCg00570 and AtCg00580 and AtCg00690 and AtCg00700 and ATZin9_1G15510 and ATZin9_1G42340 and ATZin9_1G59980 and ATZin9_1G70640 and ATZin9_2G15290 and ATZin9_2G30920 and ATZin9_3G30300 and ATZin9_3G46220 and ATZin9_4G14790. KEGG R09503.
- 2 H2O, water [chloroplast] + 4 H+, proton [chloroplast] + 4 Photon [chloroplast] + 2 Plastoquinone-9 [chloroplast] -> O2, oxygen [chloroplast] + 4 H+, proton [thylakoidLumen] + 2 Plastoquinol-9 [chloroplast]. photosystem II (EC 1.10.3.9), encoded by ATZin9_CG10040 and ATZin9_CG10200 and ATZin9_CG10320 and ATZin9_CG10800 and AtCg00070 and AtCg00080 and AtCg00220 and AtCg00270 and AtCg00300 and AtCg00550 and AtCg00560 and AtCg00570 and AtCg00580 and AtCg00690 and AtCg00700 and ATZin9_1G15510 and ATZin9_1G42340 and ATZin9_1G59980 and ATZin9_1G70640 and ATZin9_2G15290 and ATZin9_2G30920 and ATZin9_3G30300 and ATZin9_3G46220 and ATZin9_4G14790. KEGG R09503.
- 2 H2O, water [chloroplast] + 4 H+, proton [chloroplast] + 4 Photon [chloroplast] + 2 Plastoquinone-9 [chloroplast] -> O2, oxygen [chloroplast] + 4 H+, proton [thylakoidLumen] + 2 Plastoquinol-9 [chloroplast]. photosystem II (EC 1.10.3.9), encoded by ATZin9_CG10040 and ATZin9_CG10330 and ATZin9_CG10440 and ATZin9_CG10540 and AtCg00070 and AtCg00080 and AtCg00220 and AtCg00270 and AtCg00300 and AtCg00550 and AtCg00560 and AtCg00570 and AtCg00580 and AtCg00690 and AtCg00700 and ATZin9_1G15510 and ATZin9_1G42340 and ATZin9_1G59980 and ATZin9_1G70640 and ATZin9_2G15290 and ATZin9_2G30920 and ATZin9_3G30300 and ATZin9_3G46220 and ATZin9_4G14790. KEGG R09503.
- 2 H2O, water [chloroplast] + 4 H+, proton [chloroplast] + 4 Photon [chloroplast] + 2 Plastoquinone-9 [chloroplast] -> O2, oxygen [chloroplast] + 4 H+, proton [thylakoidLumen] + 2 Plastoquinol-9 [chloroplast]. photosystem II (EC 1.10.3.9), encoded by ATZin9_CG10200 and ATZin9_CG10320 and ATZin9_CG10870 and ATZin9_CG11200 and AtCg00070 and AtCg00080 and AtCg00220 and AtCg00270 and AtCg00300 and AtCg00550 and AtCg00560 and AtCg00570 and AtCg00580 and AtCg00690 and AtCg00700 and ATZin9_1G15510 and ATZin9_1G42340 and ATZin9_1G59980 and ATZin9_1G70640 and ATZin9_2G15290 and ATZin9_2G30920 and ATZin9_3G30300 and ATZin9_4G28790 and ATZin9_5G64690. KEGG R09503.
- 2 H2O, water [chloroplast] + 4 H+, proton [chloroplast] + 4 Photon [chloroplast] + 2 Plastoquinone-9 [chloroplast] -> O2, oxygen [chloroplast] + 4 H+, proton [thylakoidLumen] + 2 Plastoquinol-9 [chloroplast]. photosystem II (EC 1.10.3.9), encoded by ATZin9_CG10040 and ATZin9_CG10320 and ATZin9_CG10440 and ATZin9_CG10550 and AtCg00070 and AtCg00080 and AtCg00220 and AtCg00270 and AtCg00300 and AtCg00550 and AtCg00560 and AtCg00570 and AtCg00580 and AtCg00690 and AtCg00700 and ATZin9_1G15510 and ATZin9_1G42340 and ATZin9_1G59980 and ATZin9_1G70640 and ATZin9_2G15290 and ATZin9_2G30920 and ATZin9_3G30300 and ATZin9_3G46220 and ATZin9_4G14790. KEGG R09503.
- 2 H2O, water [chloroplast] + 4 H+, proton [chloroplast] + 4 Photon [chloroplast] + 2 Plastoquinone-9 [chloroplast] -> O2, oxygen [chloroplast] + 4 H+, proton [thylakoidLumen] + 2 Plastoquinol-9 [chloroplast]. photosystem II (EC 1.10.3.9), encoded by ATZin9_CG10040 and ATZin9_CG10200 and ATZin9_CG10540 and ATZin9_CG10550 and AtCg00070 and AtCg00080 and AtCg00220 and AtCg00270 and AtCg00300 and AtCg00550 and AtCg00560 and AtCg00570 and AtCg00580 and AtCg00690 and AtCg00700 and ATZin9_1G15510 and ATZin9_1G42340 and ATZin9_1G59980 and ATZin9_1G70640 and ATZin9_2G15290 and ATZin9_2G30920 and ATZin9_3G30300 and ATZin9_3G46220 and ATZin9_4G14790. KEGG R09503.
- 2 H2O, water [chloroplast] + 4 H+, proton [chloroplast] + 4 Photon [chloroplast] + 2 Plastoquinone-9 [chloroplast] -> O2, oxygen [chloroplast] + 4 H+, proton [thylakoidLumen] + 2 Plastoquinol-9 [chloroplast]. photosystem II (EC 1.10.3.9), encoded by ATZin9_CG10140 and ATZin9_CG10320 and ATZin9_CG10330 and ATZin9_CG10440 and AtCg00070 and AtCg00080 and AtCg00220 and AtCg00270 and AtCg00300 and AtCg00550 and AtCg00560 and AtCg00570 and AtCg00580 and AtCg00690 and AtCg00700 and ATZin9_1G15510 and ATZin9_1G42340 and ATZin9_1G59980 and ATZin9_1G70640 and ATZin9_2G15290 and ATZin9_2G30920 and ATZin9_3G30300 and ATZin9_3G46220 and ATZin9_4G14790. KEGG R09503.
- 2 H2O, water [chloroplast] + 4 H+, proton [chloroplast] + 4 Photon [chloroplast] + 2 Plastoquinone-9 [chloroplast] -> O2, oxygen [chloroplast] + 4 H+, proton [thylakoidLumen] + 2 Plastoquinol-9 [chloroplast]. photosystem II (EC 1.10.3.9), encoded by ATZin9_CG10140 and ATZin9_CG10200 and ATZin9_CG10330 and ATZin9_CG10540 and AtCg00070 and AtCg00080 and AtCg00220 and AtCg00270 and AtCg00300 and AtCg00550 and AtCg00560 and AtCg00570 and AtCg00580 and AtCg00690 and AtCg00700 and ATZin9_1G15510 and ATZin9_1G42340 and ATZin9_1G59980 and ATZin9_1G70640 and ATZin9_2G15290 and ATZin9_2G30920 and ATZin9_3G30300 and ATZin9_3G46220 and ATZin9_4G14790. KEGG R09503.
- 2 H2O, water [chloroplast] + 4 H+, proton [chloroplast] + 4 Photon [chloroplast] + 2 Plastoquinone-9 [chloroplast] -> O2, oxygen [chloroplast] + 4 H+, proton [thylakoidLumen] + 2 Plastoquinol-9 [chloroplast]. photosystem II (EC 1.10.3.9), encoded by ATZin9_CG10140 and ATZin9_CG10200 and ATZin9_CG10320 and ATZin9_CG10550 and AtCg00070 and AtCg00080 and AtCg00220 and AtCg00270 and AtCg00300 and AtCg00550 and AtCg00560 and AtCg00570 and AtCg00580 and AtCg00690 and AtCg00700 and ATZin9_1G15510 and ATZin9_1G42340 and ATZin9_1G59980 and ATZin9_1G70640 and ATZin9_2G15290 and ATZin9_2G30920 and ATZin9_3G30300 and ATZin9_3G46220 and ATZin9_4G14790. KEGG R09503.
- 2 H2O, water [chloroplast] + 4 H+, proton [chloroplast] + 4 Photon [chloroplast] + 2 Plastoquinone-9 [chloroplast] -> O2, oxygen [chloroplast] + 4 H+, proton [thylakoidLumen] + 2 Plastoquinol-9 [chloroplast]. photosystem II (EC 1.10.3.9), encoded by ATZin9_CG10040 and ATZin9_CG10320 and ATZin9_CG10330 and ATZin9_CG10440 and AtCg00070 and AtCg00080 and AtCg00220 and AtCg00270 and AtCg00300 and AtCg00550 and AtCg00560 and AtCg00570 and AtCg00580 and AtCg00690 and AtCg00700 and ATZin9_1G15510 and ATZin9_1G42340 and ATZin9_1G59980 and ATZin9_1G70640 and ATZin9_2G15290 and ATZin9_2G30920 and ATZin9_3G30300 and ATZin9_3G46220 and ATZin9_4G14790. KEGG R09503.
- 2 H2O, water [chloroplast] + 4 H+, proton [chloroplast] + 4 Photon [chloroplast] + 2 Plastoquinone-9 [chloroplast] -> O2, oxygen [chloroplast] + 4 H+, proton [thylakoidLumen] + 2 Plastoquinol-9 [chloroplast]. photosystem II (EC 1.10.3.9), encoded by ATZin9_CG10040 and ATZin9_CG10200 and ATZin9_CG10330 and ATZin9_CG10540 and AtCg00070 and AtCg00080 and AtCg00220 and AtCg00270 and AtCg00300 and AtCg00550 and AtCg00560 and AtCg00570 and AtCg00580 and AtCg00690 and AtCg00700 and ATZin9_1G15510 and ATZin9_1G42340 and ATZin9_1G59980 and ATZin9_1G70640 and ATZin9_2G15290 and ATZin9_2G30920 and ATZin9_3G30300 and ATZin9_3G46220 and ATZin9_4G14790. KEGG R09503.
- 2 H2O, water [chloroplast] + 4 H+, proton [chloroplast] + 4 Photon [chloroplast] + 2 Plastoquinone-9 [chloroplast] -> O2, oxygen [chloroplast] + 4 H+, proton [thylakoidLumen] + 2 Plastoquinol-9 [chloroplast]. photosystem II (EC 1.10.3.9), encoded by ATZin9_CG10040 and ATZin9_CG10200 and ATZin9_CG10320 and ATZin9_CG10550 and AtCg00070 and AtCg00080 and AtCg00220 and AtCg00270 and AtCg00300 and AtCg00550 and AtCg00560 and AtCg00570 and AtCg00580 and AtCg00690 and AtCg00700 and ATZin9_1G15510 and ATZin9_1G42340 and ATZin9_1G59980 and ATZin9_1G70640 and ATZin9_2G15290 and ATZin9_2G30920 and ATZin9_3G30300 and ATZin9_3G46220 and ATZin9_4G14790. KEGG R09503.
- 2 H2O, water [chloroplast] + 4 H+, proton [chloroplast] + 4 Photon [chloroplast] + 2 Plastoquinone-9 [chloroplast] -> O2, oxygen [chloroplast] + 4 H+, proton [thylakoidLumen] + 2 Plastoquinol-9 [chloroplast]. photosystem II (EC 1.10.3.9), encoded by ATZin9_CG10140 and ATZin9_CG10200 and ATZin9_CG10320 and ATZin9_CG10330 and AtCg00070 and AtCg00080 and AtCg00220 and AtCg00270 and AtCg00300 and AtCg00550 and AtCg00560 and AtCg00570 and AtCg00580 and AtCg00690 and AtCg00700 and ATZin9_1G15510 and ATZin9_1G42340 and ATZin9_1G59980 and ATZin9_1G70640 and ATZin9_2G15290 and ATZin9_2G30920 and ATZin9_3G30300 and ATZin9_3G46220 and ATZin9_4G14790. KEGG R09503.
- 2 H2O, water [chloroplast] + 4 H+, proton [chloroplast] + 4 Photon [chloroplast] + 2 Plastoquinone-9 [chloroplast] -> O2, oxygen [chloroplast] + 4 H+, proton [thylakoidLumen] + 2 Plastoquinol-9 [chloroplast]. photosystem II (EC 1.10.3.9), encoded by ATZin9_CG10040 and ATZin9_CG10200 and ATZin9_CG10320 and ATZin9_CG10330 and AtCg00070 and AtCg00080 and AtCg00220 and AtCg00270 and AtCg00300 and AtCg00550 and AtCg00560 and AtCg00570 and AtCg00580 and AtCg00690 and AtCg00700 and ATZin9_1G15510 and ATZin9_1G42340 and ATZin9_1G59980 and ATZin9_1G70640 and ATZin9_2G15290 and ATZin9_2G30920 and ATZin9_3G30300 and ATZin9_3G46220 and ATZin9_4G14790. KEGG R09503.
- 2 H2O, water [chloroplast] + 4 H+, proton [chloroplast] + 4 Photon [chloroplast] + 2 Plastoquinone-9 [chloroplast] -> O2, oxygen [chloroplast] + 4 H+, proton [thylakoidLumen] + 2 Plastoquinol-9 [chloroplast]. photosystem II (EC 1.10.3.9), encoded by ATZin9_CG10440 and ATZin9_CG10790 and ATZin9_CG10940 and ATZin9_CG11200 and AtCg00070 and AtCg00080 and AtCg00220 and AtCg00270 and AtCg00300 and AtCg00550 and AtCg00560 and AtCg00570 and AtCg00580 and AtCg00690 and AtCg00700 and ATZin9_1G15510 and ATZin9_1G42340 and ATZin9_1G59980 and ATZin9_1G70640 and ATZin9_2G15290 and ATZin9_2G30920 and ATZin9_3G30300 and ATZin9_4G28790 and ATZin9_5G64690. KEGG R09503.
- 2 H2O, water [chloroplast] + 4 H+, proton [chloroplast] + 4 Photon [chloroplast] + 2 Plastoquinone-9 [chloroplast] -> O2, oxygen [chloroplast] + 4 H+, proton [thylakoidLumen] + 2 Plastoquinol-9 [chloroplast]. photosystem II (EC 1.10.3.9), encoded by ATZin9_CG10200 and ATZin9_CG10330 and ATZin9_CG10860 and ATZin9_CG11140 and AtCg00070 and AtCg00080 and AtCg00220 and AtCg00270 and AtCg00300 and AtCg00550 and AtCg00560 and AtCg00570 and AtCg00580 and AtCg00690 and AtCg00700 and ATZin9_1G15510 and ATZin9_1G42340 and ATZin9_1G59980 and ATZin9_1G70640 and ATZin9_2G15290 and ATZin9_2G30920 and ATZin9_3G30300 and ATZin9_4G28790 and ATZin9_5G64690. KEGG R09503.
- 2 H2O, water [chloroplast] + 4 H+, proton [chloroplast] + 4 Photon [chloroplast] + 2 Plastoquinone-9 [chloroplast] -> O2, oxygen [chloroplast] + 4 H+, proton [thylakoidLumen] + 2 Plastoquinol-9 [chloroplast]. photosystem II (EC 1.10.3.9), encoded by ATZin9_CG10440 and ATZin9_CG10930 and ATZin9_CG10940 and ATZin9_CG11200 and AtCg00070 and AtCg00080 and AtCg00220 and AtCg00270 and AtCg00300 and AtCg00550 and AtCg00560 and AtCg00570 and AtCg00580 and AtCg00690 and AtCg00700 and ATZin9_1G15510 and ATZin9_1G42340 and ATZin9_1G59980 and ATZin9_1G70640 and ATZin9_2G15290 and ATZin9_2G30920 and ATZin9_3G30300 and ATZin9_4G28790 and ATZin9_5G64690. KEGG R09503.
- 2 H2O, water [chloroplast] + 4 H+, proton [chloroplast] + 4 Photon [chloroplast] + 2 Plastoquinone-9 [chloroplast] -> O2, oxygen [chloroplast] + 4 H+, proton [thylakoidLumen] + 2 Plastoquinol-9 [chloroplast]. photosystem II (EC 1.10.3.9), encoded by ATZin9_CG10200 and ATZin9_CG10320 and ATZin9_CG10870 and ATZin9_CG11140 and AtCg00070 and AtCg00080 and AtCg00220 and AtCg00270 and AtCg00300 and AtCg00550 and AtCg00560 and AtCg00570 and AtCg00580 and AtCg00690 and AtCg00700 and ATZin9_1G15510 and ATZin9_1G42340 and ATZin9_1G59980 and ATZin9_1G70640 and ATZin9_2G15290 and ATZin9_2G30920 and ATZin9_3G30300 and ATZin9_4G28790 and ATZin9_5G64690. KEGG R09503.
- 2 H2O, water [chloroplast] + 4 H+, proton [chloroplast] + 4 Photon [chloroplast] + 2 Plastoquinone-9 [chloroplast] -> O2, oxygen [chloroplast] + 4 H+, proton [thylakoidLumen] + 2 Plastoquinol-9 [chloroplast]. photosystem II (EC 1.10.3.9), encoded by ATZin9_CG10200 and ATZin9_CG10330 and ATZin9_CG10790 and ATZin9_CG11200 and AtCg00070 and AtCg00080 and AtCg00220 and AtCg00270 and AtCg00300 and AtCg00550 and AtCg00560 and AtCg00570 and AtCg00580 and AtCg00690 and AtCg00700 and ATZin9_1G15510 and ATZin9_1G42340 and ATZin9_1G59980 and ATZin9_1G70640 and ATZin9_2G15290 and ATZin9_2G30920 and ATZin9_3G30300 and ATZin9_4G28790 and ATZin9_5G64690. KEGG R09503.
- 2 H2O, water [chloroplast] + 4 H+, proton [chloroplast] + 4 Photon [chloroplast] + 2 Plastoquinone-9 [chloroplast] -> O2, oxygen [chloroplast] + 4 H+, proton [thylakoidLumen] + 2 Plastoquinol-9 [chloroplast]. photosystem II (EC 1.10.3.9), encoded by ATZin9_CG10200 and ATZin9_CG10320 and ATZin9_CG10800 and ATZin9_CG11200 and AtCg00070 and AtCg00080 and AtCg00220 and AtCg00270 and AtCg00300 and AtCg00550 and AtCg00560 and AtCg00570 and AtCg00580 and AtCg00690 and AtCg00700 and ATZin9_1G15510 and ATZin9_1G42340 and ATZin9_1G59980 and ATZin9_1G70640 and ATZin9_2G15290 and ATZin9_2G30920 and ATZin9_3G30300 and ATZin9_4G28790 and ATZin9_5G64690. KEGG R09503.
- 2 H2O, water [chloroplast] + 4 H+, proton [chloroplast] + 4 Photon [chloroplast] + 2 Plastoquinone-9 [chloroplast] -> O2, oxygen [chloroplast] + 4 H+, proton [thylakoidLumen] + 2 Plastoquinol-9 [chloroplast]. photosystem II (EC 1.10.3.9), encoded by ATZin9_CG10330 and ATZin9_CG10440 and ATZin9_CG10540 and ATZin9_CG11200 and AtCg00070 and AtCg00080 and AtCg00220 and AtCg00270 and AtCg00300 and AtCg00550 and AtCg00560 and AtCg00570 and AtCg00580 and AtCg00690 and AtCg00700 and ATZin9_1G15510 and ATZin9_1G42340 and ATZin9_1G59980 and ATZin9_1G70640 and ATZin9_2G15290 and ATZin9_2G30920 and ATZin9_3G30300 and ATZin9_4G28790 and ATZin9_5G64690. KEGG R09503.
- 2 H2O, water [chloroplast] + 4 H+, proton [chloroplast] + 4 Photon [chloroplast] + 2 Plastoquinone-9 [chloroplast] -> O2, oxygen [chloroplast] + 4 H+, proton [thylakoidLumen] + 2 Plastoquinol-9 [chloroplast]. photosystem II (EC 1.10.3.9), encoded by ATZin9_CG10320 and ATZin9_CG10440 and ATZin9_CG10550 and ATZin9_CG11200 and AtCg00070 and AtCg00080 and AtCg00220 and AtCg00270 and AtCg00300 and AtCg00550 and AtCg00560 and AtCg00570 and AtCg00580 and AtCg00690 and AtCg00700 and ATZin9_1G15510 and ATZin9_1G42340 and ATZin9_1G59980 and ATZin9_1G70640 and ATZin9_2G15290 and ATZin9_2G30920 and ATZin9_3G30300 and ATZin9_4G28790 and ATZin9_5G64690. KEGG R09503.
- 2 H2O, water [chloroplast] + 4 H+, proton [chloroplast] + 4 Photon [chloroplast] + 2 Plastoquinone-9 [chloroplast] -> O2, oxygen [chloroplast] + 4 H+, proton [thylakoidLumen] + 2 Plastoquinol-9 [chloroplast]. photosystem II (EC 1.10.3.9), encoded by ATZin9_CG10200 and ATZin9_CG10540 and ATZin9_CG10550 and ATZin9_CG11200 and AtCg00070 and AtCg00080 and AtCg00220 and AtCg00270 and AtCg00300 and AtCg00550 and AtCg00560 and AtCg00570 and AtCg00580 and AtCg00690 and AtCg00700 and ATZin9_1G15510 and ATZin9_1G42340 and ATZin9_1G59980 and ATZin9_1G70640 and ATZin9_2G15290 and ATZin9_2G30920 and ATZin9_3G30300 and ATZin9_4G28790 and ATZin9_5G64690. KEGG R09503.
- 2 H2O, water [chloroplast] + 4 H+, proton [chloroplast] + 4 Photon [chloroplast] + 2 Plastoquinone-9 [chloroplast] -> O2, oxygen [chloroplast] + 4 H+, proton [thylakoidLumen] + 2 Plastoquinol-9 [chloroplast]. photosystem II (EC 1.10.3.9), encoded by ATZin9_CG10200 and ATZin9_CG10330 and ATZin9_CG10790 and ATZin9_CG11140 and AtCg00070 and AtCg00080 and AtCg00220 and AtCg00270 and AtCg00300 and AtCg00550 and AtCg00560 and AtCg00570 and AtCg00580 and AtCg00690 and AtCg00700 and ATZin9_1G15510 and ATZin9_1G42340 and ATZin9_1G59980 and ATZin9_1G70640 and ATZin9_2G15290 and ATZin9_2G30920 and ATZin9_3G30300 and ATZin9_4G28790 and ATZin9_5G64690. KEGG R09503.
- 2 H2O, water [chloroplast] + 4 H+, proton [chloroplast] + 4 Photon [chloroplast] + 2 Plastoquinone-9 [chloroplast] -> O2, oxygen [chloroplast] + 4 H+, proton [thylakoidLumen] + 2 Plastoquinol-9 [chloroplast]. photosystem II (EC 1.10.3.9), encoded by ATZin9_CG10200 and ATZin9_CG10320 and ATZin9_CG10800 and ATZin9_CG11140 and AtCg00070 and AtCg00080 and AtCg00220 and AtCg00270 and AtCg00300 and AtCg00550 and AtCg00560 and AtCg00570 and AtCg00580 and AtCg00690 and AtCg00700 and ATZin9_1G15510 and ATZin9_1G42340 and ATZin9_1G59980 and ATZin9_1G70640 and ATZin9_2G15290 and ATZin9_2G30920 and ATZin9_3G30300 and ATZin9_4G28790 and ATZin9_5G64690. KEGG R09503.
- 2 H2O, water [chloroplast] + 4 H+, proton [chloroplast] + 4 Photon [chloroplast] + 2 Plastoquinone-9 [chloroplast] -> O2, oxygen [chloroplast] + 4 H+, proton [thylakoidLumen] + 2 Plastoquinol-9 [chloroplast]. photosystem II (EC 1.10.3.9), encoded by ATZin9_CG10330 and ATZin9_CG10440 and ATZin9_CG10540 and ATZin9_CG11140 and AtCg00070 and AtCg00080 and AtCg00220 and AtCg00270 and AtCg00300 and AtCg00550 and AtCg00560 and AtCg00570 and AtCg00580 and AtCg00690 and AtCg00700 and ATZin9_1G15510 and ATZin9_1G42340 and ATZin9_1G59980 and ATZin9_1G70640 and ATZin9_2G15290 and ATZin9_2G30920 and ATZin9_3G30300 and ATZin9_4G28790 and ATZin9_5G64690. KEGG R09503.
- 2 H2O, water [chloroplast] + 4 H+, proton [chloroplast] + 4 Photon [chloroplast] + 2 Plastoquinone-9 [chloroplast] -> O2, oxygen [chloroplast] + 4 H+, proton [thylakoidLumen] + 2 Plastoquinol-9 [chloroplast]. photosystem II (EC 1.10.3.9), encoded by ATZin9_CG10440 and ATZin9_CG10860 and ATZin9_CG10870 and ATZin9_CG11140 and AtCg00070 and AtCg00080 and AtCg00220 and AtCg00270 and AtCg00300 and AtCg00550 and AtCg00560 and AtCg00570 and AtCg00580 and AtCg00690 and AtCg00700 and ATZin9_1G15510 and ATZin9_1G42340 and ATZin9_1G59980 and ATZin9_1G70640 and ATZin9_2G15290 and ATZin9_2G30920 and ATZin9_3G30300 and ATZin9_4G28790 and ATZin9_5G64690. KEGG R09503.
- 2 H2O, water [chloroplast] + 4 H+, proton [chloroplast] + 4 Photon [chloroplast] + 2 Plastoquinone-9 [chloroplast] -> O2, oxygen [chloroplast] + 4 H+, proton [thylakoidLumen] + 2 Plastoquinol-9 [chloroplast]. photosystem II (EC 1.10.3.9), encoded by ATZin9_CG10320 and ATZin9_CG10440 and ATZin9_CG10550 and ATZin9_CG11140 and AtCg00070 and AtCg00080 and AtCg00220 and AtCg00270 and AtCg00300 and AtCg00550 and AtCg00560 and AtCg00570 and AtCg00580 and AtCg00690 and AtCg00700 and ATZin9_1G15510 and ATZin9_1G42340 and ATZin9_1G59980 and ATZin9_1G70640 and ATZin9_2G15290 and ATZin9_2G30920 and ATZin9_3G30300 and ATZin9_4G28790 and ATZin9_5G64690. KEGG R09503.
- 2 H2O, water [chloroplast] + 4 H+, proton [chloroplast] + 4 Photon [chloroplast] + 2 Plastoquinone-9 [chloroplast] -> O2, oxygen [chloroplast] + 4 H+, proton [thylakoidLumen] + 2 Plastoquinol-9 [chloroplast]. photosystem II (EC 1.10.3.9), encoded by ATZin9_CG10140 and ATZin9_CG10440 and ATZin9_CG10930 and ATZin9_CG10940 and AtCg00070 and AtCg00080 and AtCg00220 and AtCg00270 and AtCg00300 and AtCg00550 and AtCg00560 and AtCg00570 and AtCg00580 and AtCg00690 and AtCg00700 and ATZin9_1G15510 and ATZin9_1G42340 and ATZin9_1G59980 and ATZin9_1G70640 and ATZin9_2G15290 and ATZin9_2G30920 and ATZin9_3G30300 and ATZin9_4G28790 and ATZin9_5G64690. KEGG R09503.
- 2 H2O, water [chloroplast] + 4 H+, proton [chloroplast] + 4 Photon [chloroplast] + 2 Plastoquinone-9 [chloroplast] -> O2, oxygen [chloroplast] + 4 H+, proton [thylakoidLumen] + 2 Plastoquinol-9 [chloroplast]. photosystem II (EC 1.10.3.9), encoded by ATZin9_CG10200 and ATZin9_CG10540 and ATZin9_CG10550 and ATZin9_CG11140 and AtCg00070 and AtCg00080 and AtCg00220 and AtCg00270 and AtCg00300 and AtCg00550 and AtCg00560 and AtCg00570 and AtCg00580 and AtCg00690 and AtCg00700 and ATZin9_1G15510 and ATZin9_1G42340 and ATZin9_1G59980 and ATZin9_1G70640 and ATZin9_2G15290 and ATZin9_2G30920 and ATZin9_3G30300 and ATZin9_4G28790 and ATZin9_5G64690. KEGG R09503.
- 2 H2O, water [chloroplast] + 4 H+, proton [chloroplast] + 4 Photon [chloroplast] + 2 Plastoquinone-9 [chloroplast] -> O2, oxygen [chloroplast] + 4 H+, proton [thylakoidLumen] + 2 Plastoquinol-9 [chloroplast]. photosystem II (EC 1.10.3.9), encoded by ATZin9_CG10140 and ATZin9_CG10440 and ATZin9_CG10870 and ATZin9_CG10930 and AtCg00070 and AtCg00080 and AtCg00220 and AtCg00270 and AtCg00300 and AtCg00550 and AtCg00560 and AtCg00570 and AtCg00580 and AtCg00690 and AtCg00700 and ATZin9_1G15510 and ATZin9_1G42340 and ATZin9_1G59980 and ATZin9_1G70640 and ATZin9_2G15290 and ATZin9_2G30920 and ATZin9_3G30300 and ATZin9_4G28790 and ATZin9_5G64690. KEGG R09503.
- 2 H2O, water [chloroplast] + 4 H+, proton [chloroplast] + 4 Photon [chloroplast] + 2 Plastoquinone-9 [chloroplast] -> O2, oxygen [chloroplast] + 4 H+, proton [thylakoidLumen] + 2 Plastoquinol-9 [chloroplast]. photosystem II (EC 1.10.3.9), encoded by ATZin9_CG10140 and ATZin9_CG10440 and ATZin9_CG10860 and ATZin9_CG10940 and AtCg00070 and AtCg00080 and AtCg00220 and AtCg00270 and AtCg00300 and AtCg00550 and AtCg00560 and AtCg00570 and AtCg00580 and AtCg00690 and AtCg00700 and ATZin9_1G15510 and ATZin9_1G42340 and ATZin9_1G59980 and ATZin9_1G70640 and ATZin9_2G15290 and ATZin9_2G30920 and ATZin9_3G30300 and ATZin9_4G28790 and ATZin9_5G64690. KEGG R09503.
- 2 H2O, water [chloroplast] + 4 H+, proton [chloroplast] + 4 Photon [chloroplast] + 2 Plastoquinone-9 [chloroplast] -> O2, oxygen [chloroplast] + 4 H+, proton [thylakoidLumen] + 2 Plastoquinol-9 [chloroplast]. photosystem II (EC 1.10.3.9), encoded by ATZin9_CG10040 and ATZin9_CG10440 and ATZin9_CG10930 and ATZin9_CG10940 and AtCg00070 and AtCg00080 and AtCg00220 and AtCg00270 and AtCg00300 and AtCg00550 and AtCg00560 and AtCg00570 and AtCg00580 and AtCg00690 and AtCg00700 and ATZin9_1G15510 and ATZin9_1G42340 and ATZin9_1G59980 and ATZin9_1G70640 and ATZin9_2G15290 and ATZin9_2G30920 and ATZin9_3G30300 and ATZin9_4G28790 and ATZin9_5G64690. KEGG R09503.
- 2 H2O, water [chloroplast] + 4 H+, proton [chloroplast] + 4 Photon [chloroplast] + 2 Plastoquinone-9 [chloroplast] -> O2, oxygen [chloroplast] + 4 H+, proton [thylakoidLumen] + 2 Plastoquinol-9 [chloroplast]. photosystem II (EC 1.10.3.9), encoded by ATZin9_CG10140 and ATZin9_CG10440 and ATZin9_CG10860 and ATZin9_CG10870 and AtCg00070 and AtCg00080 and AtCg00220 and AtCg00270 and AtCg00300 and AtCg00550 and AtCg00560 and AtCg00570 and AtCg00580 and AtCg00690 and AtCg00700 and ATZin9_1G15510 and ATZin9_1G42340 and ATZin9_1G59980 and ATZin9_1G70640 and ATZin9_2G15290 and ATZin9_2G30920 and ATZin9_3G30300 and ATZin9_4G28790 and ATZin9_5G64690. KEGG R09503.
- 2 H2O, water [chloroplast] + 4 H+, proton [chloroplast] + 4 Photon [chloroplast] + 2 Plastoquinone-9 [chloroplast] -> O2, oxygen [chloroplast] + 4 H+, proton [thylakoidLumen] + 2 Plastoquinol-9 [chloroplast]. photosystem II (EC 1.10.3.9), encoded by ATZin9_CG10140 and ATZin9_CG10440 and ATZin9_CG10800 and ATZin9_CG10930 and AtCg00070 and AtCg00080 and AtCg00220 and AtCg00270 and AtCg00300 and AtCg00550 and AtCg00560 and AtCg00570 and AtCg00580 and AtCg00690 and AtCg00700 and ATZin9_1G15510 and ATZin9_1G42340 and ATZin9_1G59980 and ATZin9_1G70640 and ATZin9_2G15290 and ATZin9_2G30920 and ATZin9_3G30300 and ATZin9_4G28790 and ATZin9_5G64690. KEGG R09503.
- 2 H2O, water [chloroplast] + 4 H+, proton [chloroplast] + 4 Photon [chloroplast] + 2 Plastoquinone-9 [chloroplast] -> O2, oxygen [chloroplast] + 4 H+, proton [thylakoidLumen] + 2 Plastoquinol-9 [chloroplast]. photosystem II (EC 1.10.3.9), encoded by ATZin9_CG10140 and ATZin9_CG10440 and ATZin9_CG10790 and ATZin9_CG10940 and AtCg00070 and AtCg00080 and AtCg00220 and AtCg00270 and AtCg00300 and AtCg00550 and AtCg00560 and AtCg00570 and AtCg00580 and AtCg00690 and AtCg00700 and ATZin9_1G15510 and ATZin9_1G42340 and ATZin9_1G59980 and ATZin9_1G70640 and ATZin9_2G15290 and ATZin9_2G30920 and ATZin9_3G30300 and ATZin9_4G28790 and ATZin9_5G64690. KEGG R09503.
- 2 H2O, water [chloroplast] + 4 H+, proton [chloroplast] + 4 Photon [chloroplast] + 2 Plastoquinone-9 [chloroplast] -> O2, oxygen [chloroplast] + 4 H+, proton [thylakoidLumen] + 2 Plastoquinol-9 [chloroplast]. photosystem II (EC 1.10.3.9), encoded by ATZin9_CG10320 and ATZin9_CG10330 and ATZin9_CG10440 and ATZin9_CG11200 and AtCg00070 and AtCg00080 and AtCg00220 and AtCg00270 and AtCg00300 and AtCg00550 and AtCg00560 and AtCg00570 and AtCg00580 and AtCg00690 and AtCg00700 and ATZin9_1G15510 and ATZin9_1G42340 and ATZin9_1G59980 and ATZin9_1G70640 and ATZin9_2G15290 and ATZin9_2G30920 and ATZin9_3G30300 and ATZin9_4G28790 and ATZin9_5G64690. KEGG R09503.
- NADH + H+, proton + 2 Monodehydroascorbate -> 2 Ascorbate + NAD+ in the chloroplast. NADH:monodehydroascorbate oxidoreductase (EC 1.6.5.4), encoded by ATZin9_1G56390.
- Hydrogen peroxide + Ascorbate -> 2 H2O, water + Dehydroascorbate in the chloroplast. L-ascorbate:hydrogen-peroxide oxidoreductase (EC 1.11.1.11), encoded by ATZin9_1G69100.
- Ascorbate + Dehydroascorbate -> 2 Monodehydroascorbate in the chloroplast. (reversible) (EC 1.11.1.11), encoded by ATZin9_1G69100.
- 2 Monodehydroascorbate -> Ascorbate + Dehydroascorbate in the chloroplast. rxn02280 (EC 1.11.1.11), encoded by ATZin9_1G69100.
- Hydrogen peroxide + Ascorbate -> 2 H2O, water + Dehydroascorbate in the chloroplast. L-ascorbate:hydrogen-peroxide oxidoreductase (EC 1.11.1.11), encoded by ATZin9_4G16760.
- Ascorbate + Dehydroascorbate -> 2 Monodehydroascorbate in the chloroplast. (reversible) (EC 1.11.1.11), encoded by ATZin9_4G16760.
- 2 Monodehydroascorbate -> Ascorbate + Dehydroascorbate in the chloroplast. rxn02280 (EC 1.11.1.11), encoded by ATZin9_4G16760.
- Hydrogen peroxide + 2 Ascorbate -> 2 H2O, water + 2 Monodehydroascorbate in the chloroplast. L-ascorbate peroxidase (EC 1.11.1.11), encoded by ATZin9_1G69100.
- Hydrogen peroxide + 2 Ascorbate -> 2 H2O, water + 2 Monodehydroascorbate in the chloroplast. L-ascorbate peroxidase (EC 1.11.1.11), encoded by ATZin9_4G16760.